Pyruvate metabolism in an organism or community that the file does not name
Subsystem of iGbb08 (igorshribeiro/dissertacao-ufma), a genome-scale metabolic model of an organism or community that the file does not name. It holds 9 reactions and 7 genes.
The model file names no subsystems; reactions are grouped by the subsystem or pathway that their identifiers have in BiGG, VMH, KEGG or MetaCyc, so a group may be only a fragment of its pathway.

1. Acetyl-CoA synthetase, EC 6.2.1.1
   Acetate + ATP + CoA -> Acetyl-CoA + AMP + Diphosphate  (cytosol)
   Genes: MBL1208666_1

2. Phosphotransacetylase, EC 2.3.1.8
   Acetyl-CoA + Phosphate <-> Acetyl phosphate + CoA  (cytosol)
   Genes: MBL1210814_1

3. Alcohol dehydrogenase (ethanol), EC 1.1.1.71
   Ethanol + NAD+ <-> Acetaldehyde + H+ + NADH  (cytosol)
   Genes: MBL1209736_1

4. Aldose reductase (acetol)
   Acetol + H+ + NADPH -> (S)-Propane-1,2-diol + NADP+  (cytosol)

5. Lactate racemase, EC 5.1.2.1
   L-Lactate <-> D-Lactate  (cytosol)

6. D-Lactaldehyde NAD+ oxidoreductase (glutathione-formylating)
   Reduced glutathione + D-Lactaldehyde + NAD+ <-> H+ + (R)-S-Lactoylglutathione + NADH  (cytosol)
   Genes: MBL1209736_1

7. Sodium transport out via ABC system, EC 3.6.3.15, 3.6.3.7
   ATP [cytosol] + H2O [cytosol] + Sodium [cytosol] -> ADP [cytosol] + H+ [cytosol] + Phosphate [cytosol] + Sodium [extracellular space]
   Genes: MBL1208167_1

8. Pyruvate formate lyase, EC 2.3.1.54
   CoA + Pyruvate -> Acetyl-CoA + Formate  (cytosol)
   Genes: MBL1209712_1 or MBL1209810_1 or (MBL1209712_1 and MBL1209810_1)

9. Pyruvate flavodoxin oxidoreductase, EC 1.2.7.-, 1.2.7.1
   CoA + H+ + Pyruvate + Flavodoxin (oxidized) - obsolete -> Acetyl-CoA + CO2 + Flavodoxin (reduced) - obsolete  (cytosol)
   Genes: MBL1211307_1